One subsystem of 665949.0 (lanl/friendlyNets), a genome-scale metabolic model of Tannerella sp. 6_1_58FAA_CT1: 15 reactions and 16 genes.
The model file names no subsystems; reactions are grouped by the subsystem or pathway that their identifiers have in BiGG, VMH, KEGG or MetaCyc, so a group may be only a fragment of its pathway.

reaction | equation | compartment | EC | gene rule | PMID
NAD+ phosphohydrolase | H2O + NAD -> AMP + 2 H+ + Nicotinamide ribonucleotide | cytosol | 3.6.1.22, 3.6.1.9 | EHL81654.1 | -
Nicotinamide ribonucleotide phosphohydrolase | Nicotinamide ribonucleotide + H2O -> N-Ribosylnicotinamide + Phosphate | cytosol | 3.1.3.5 | EHL85250.1 or EHL82031.1 or EHL85249.1 or EHL80750.1 | -
N-Ribosylnicotinamide:orthophosphate ribosyltransferase | Phosphate + N-Ribosylnicotinamide <-> Nicotinamide + H+ + Ribose 1-phosphate | cytosol | 2.4.2.1 | EHL80350.1 or EHL81969.1 | -
Nicotinate D-ribonucleoside:orthophosphate ribosyltransferase | Phosphate + Nicotinate D-ribonucleoside <-> Niacin + H+ + Ribose 1-phosphate | cytosol | 2.4.2.1 | EHL80350.1 or EHL81969.1 | -
Nicotinate D-ribonucleotide:diphosphate phosphoribosyltransferase | PRPP + Niacin -> PPi + Nicotinate ribonucleotide | cytosol | 2.4.2.11 | - | -
Nicotinate D-ribonucleotide phosphohydrolase | Nicotinate ribonucleotide + H2O -> Nicotinate D-ribonucleoside + Phosphate | cytosol | 3.1.3.5 | EHL80750.1 or EHL81629.1 or EHL82582.1 or EHL85250.1 or EHL82031.1 or EHL85249.1 | -
nicotinate D-ribonucleoside ribohydrolase | H2O + Nicotinate D-ribonucleoside -> H+ + D-Ribose + Niacin | cytosol | - | - | -
Nicotinamide-D-ribonucleotide amidohydrolase | H2O + Nicotinamide ribonucleotide <-> NH3 + Nicotinate ribonucleotide | cytosol | 3.5.1.42 | EHL80963.1 | -
ATP:nicotinamide-nucleotide adenylyltransferase | ATP + Nicotinate ribonucleotide <-> Deamido-NAD + PPi | cytosol | 2.7.7.1, 2.7.7.18 | EHL88651.1 | -
deamido-NAD+:ammonia ligase (AMP-forming) | ATP + NH3 + Deamido-NAD -> NAD + PPi + AMP + 2 H+ | cytosol | 6.3.1.5, 6.3.5.1 | EHL88248.1 | -
ATP:nicotinamide-nucleotide adenylyltransferase | ATP + Nicotinamide ribonucleotide -> NAD + PPi | cytosol | 2.7.7.1, 2.7.7.18 | EHL88651.1 | -
ATP:NAD+ 2'-phosphotransferase | ATP + NAD -> NADP + ADP + H+ | cytosol | 2.7.1.23 | EHL82121.1 | -
L-aspartate:oxygen oxidoreductase | O2 + L-Aspartate -> H2O2 + H+ + Iminoaspartate | cytosol | 1.4.3.16 | EHL84405.1 | -
glycerone phosphate:iminosuccinate alkyltransferase (cyclizing) | Glycerone-phosphate + Iminoaspartate -> Quinolinate + 2 H2O + Phosphate | cytosol | 2.5.1.72 | EHL84414.1 | -
Nicotinate-nucleotide:pyrophosphate phosphoribosyltransferase (carboxylating) | H+ + PRPP + Quinolinate -> CO2 + PPi + Nicotinate ribonucleotide | cytosol | 2.4.2.19 | EHL81832.1 | -

Genes: EHL84414.1, EHL80750.1, EHL81629.1, EHL82582.1, EHL85250.1, EHL82031.1, EHL85249.1, EHL80963.1, EHL81832.1, EHL88651.1, EHL80350.1, EHL81969.1, EHL81654.1, EHL82121.1, EHL84405.1, EHL88248.1

Subsystem: Nicotinate and nicotinamide metabolism